Urea cycle in Anaerobutyricum hallii DSM 3353
Subsystem of Eubacterium_hallii_DSM_3353_kbase_refined (hzauzqy/Exogenous-Nutrients), a genome-scale metabolic model of Anaerobutyricum hallii DSM 3353. It holds 4 reactions and 7 genes.

1. N-acetylglutamate synthase (ACGS), EC 2.3.1.1
   Acetyl-CoA + L-glutamate → N-acetyl-L-glutamate(2-) + CoA + H+  (cytosol)
   Genes: Eubacterium_hallii_DSM_3353.fna_assembly.RAST.CDS.1363 or Eubacterium_hallii_DSM_3353.fna_assembly.RAST.CDS.817 or Eubacterium_hallii_DSM_3353.fna_assembly.RAST.CDS.3045 or Eubacterium_hallii_DSM_3353.fna_assembly.RAST.CDS.690 or Eubacterium_hallii_DSM_3353.fna_assembly.RAST.CDS.3070

2. N-acetyl-g-glutamyl-phosphate reductase (AGPR), EC 1.2.1.38
   2-acetamido-5-oxopentanoate + NADP+ + phosphate ⇌ N-acetyl-L-gamma-glutamyl phosphate(3-) + H+ + NADPH  (cytosol)
   Genes: Eubacterium_hallii_DSM_3353.fna_assembly.RAST.CDS.1362

3. L-Glutamate 5-Semialdehyde Dehydratase (Spontaneous) (G5SADs)
   L-Glutamate 5-semialdehyde → 1-Pyrroline-5-carboxylate + H2O + H+  (cytosol)

4. ornithine carbamoyltransferase (OCBT), EC 2.1.3.3
   Carbamoyl phosphate + Ornithine ⇌ L-citrulline + H+ + phosphate  (cytosol)
   Genes: Eubacterium_hallii_DSM_3353.fna_assembly.RAST.CDS.1950

Genes: Eubacterium_hallii_DSM_3353.fna_assembly.RAST.CDS.1363, Eubacterium_hallii_DSM_3353.fna_assembly.RAST.CDS.817, Eubacterium_hallii_DSM_3353.fna_assembly.RAST.CDS.3045, Eubacterium_hallii_DSM_3353.fna_assembly.RAST.CDS.690, Eubacterium_hallii_DSM_3353.fna_assembly.RAST.CDS.3070, Eubacterium_hallii_DSM_3353.fna_assembly.RAST.CDS.1362, Eubacterium_hallii_DSM_3353.fna_assembly.RAST.CDS.1950